A KEGG organism pathway
Organism: Aureimonas sp. AU20 (Prokaryotes > Bacteria > Alphaproteobacteria > Aureimonas) (part 1 of 2)
Projected from a reference pathway through KEGG orthologs, so not all of it need apply to this organism.

## Reaction sequence 1
1) beta-D-Glucose 6-phosphate <=> D-Glucono-1,5-lactone 6-phosphate. beta-D-Glucose 6-phosphate + NADP+ <=> D-Glucono-1,5-lactone 6-phosphate + NADPH + H+ (R02736, EC 1.1.1.363, 1.1.1.49). Catalysed by glucose-6-phosphate 1-dehydrogenase: M673_06290, M673_19880. Alternatively: beta-D-Glucose 6-phosphate + NAD+ <=> D-Glucono-1,5-lactone 6-phosphate + NADH + H+ (R10907, EC 1.1.1.363). Catalysed by glucose-6-phosphate 1-dehydrogenase: M673_06290, M673_19880.
2) D-Glucono-1,5-lactone 6-phosphate <=> 6-Phospho-D-gluconate. D-Glucono-1,5-lactone 6-phosphate + H2O <=> 6-Phospho-D-gluconate (R02035, EC 3.1.1.31). Catalysed by 6-phosphogluconolactonase: M673_06285.
3) 6-Phospho-D-gluconate <=> D-Ribulose 5-phosphate. 6-Phospho-D-gluconate + NADP+ <=> D-Ribulose 5-phosphate + CO2 + NADPH + H+ (R01528, EC 1.1.1.44). Catalysed by 6-phosphogluconate dehydrogenase: M673_02670, M673_17110. Alternatively: 6-Phospho-D-gluconate + NAD+ <=> D-Ribulose 5-phosphate + CO2 + NADH + H+ (R10221, EC 1.1.1.343). Catalysed by 6-phosphogluconate dehydrogenase: M673_02670, M673_17110.
4) D-Ribulose 5-phosphate <=> D-Xylulose 5-phosphate (R01529, EC 5.1.3.1). Catalysed by ribulose-phosphate 3-epimerase: M673_17260, M673_22380.
5) From the product of step 3: D-Ribulose 5-phosphate <=> D-Ribose 5-phosphate. D-Ribose 5-phosphate <=> D-Ribulose 5-phosphate (R01056, EC 5.3.1.6). Catalysed by ribose 5-phosphate isomerase A: M673_10245.
6) D-Ribose 5-phosphate + D-Xylulose 5-phosphate <=> Sedoheptulose 7-phosphate + D-Glyceraldehyde 3-phosphate. Sedoheptulose 7-phosphate + D-Glyceraldehyde 3-phosphate <=> D-Ribose 5-phosphate + D-Xylulose 5-phosphate (R01641, EC 2.2.1.1). Catalysed by transketolase: M673_17115, M673_19615.
7) Sedoheptulose 7-phosphate + D-Glyceraldehyde 3-phosphate <=> D-Erythrose 4-phosphate + D-Fructose 6-phosphate (R08575, EC 2.2.1.2). Catalysed by transaldolase: M673_16420.
8) D-Erythrose 4-phosphate + D-Xylulose 5-phosphate <=> D-Fructose 6-phosphate + D-Glyceraldehyde 3-phosphate. D-Fructose 6-phosphate + D-Glyceraldehyde 3-phosphate <=> D-Erythrose 4-phosphate + D-Xylulose 5-phosphate (R01067, EC 2.2.1.1). Catalysed by transketolase: M673_17115, M673_19615.
9) D-Fructose 6-phosphate <=> alpha-D-Glucose 6-phosphate. alpha-D-Glucose 6-phosphate <=> D-Fructose 6-phosphate (R13199, EC 5.3.1.9). Catalysed by glucose-6-phosphate isomerase: M673_06645.
10) alpha-D-Glucose 6-phosphate <=> beta-D-Glucose 6-phosphate (R02739, EC 5.3.1.9). Catalysed by glucose-6-phosphate isomerase: M673_06645.

## Reaction sequence 2
1) beta-D-Glucose 6-phosphate <=> D-Glucono-1,5-lactone 6-phosphate. Reaction R02736 (M673_06290, M673_19880), as in step 1 of reaction sequence 1.
2) D-Glucono-1,5-lactone 6-phosphate <=> 6-Phospho-D-gluconate. Reaction R02035 (M673_06285), as in step 2 of reaction sequence 1.
3) 6-Phospho-D-gluconate <=> 2-Dehydro-3-deoxy-6-phospho-D-gluconate. 6-Phospho-D-gluconate <=> 2-Dehydro-3-deoxy-6-phospho-D-gluconate + H2O (R02036, EC 4.2.1.12). Catalysed by phosphogluconate dehydratase: M673_06280.
4) 2-Dehydro-3-deoxy-6-phospho-D-gluconate <=> D-Glyceraldehyde 3-phosphate + Pyruvate (R05605, EC 4.1.2.14). Catalysed by 2-dehydro-3-deoxyphosphogluconate aldolase / (4S)-4-hydroxy-2-oxoglutarate aldolase: M673_07305.

## Reaction sequence 3
1) Nitrate <=> Nitrite. Nitrite + Acceptor + H2O <=> Nitrate + Reduced acceptor (R00798, EC 1.7.99.-). Catalysed by assimilatory nitrate reductase catalytic subunit: M673_00560.
2) Nitrite <=> Ammonia. Ammonia + 3 NAD+ + 2 H2O <=> Nitrite + 3 NADH + 3 H+ (R00787, EC 1.7.1.4). Catalysed by nitrite reductase [NAD(P)H] small subunit: M673_00550; nitrite reductase [NAD(P)H] large subunit: M673_00545. Alternatively: Ammonia + 3 NADP+ + 2 H2O <=> Nitrite + 3 NADPH + 3 H+ (R00789, EC 1.7.1.4). Catalysed by nitrite reductase [NAD(P)H] small subunit: M673_00550; nitrite reductase [NAD(P)H] large subunit: M673_00545.

## Reaction sequence 4
1) (S)-Malate <=> Pyruvate + CO2. (S)-Malate + NADP+ <=> Pyruvate + CO2 + NADPH + H+ (R00216, EC 1.1.1.40). Catalysed by malate dehydrogenase (oxaloacetate-decarboxylating)(NADP+): M673_10285, M673_17055.
2) Pyruvate <=> Phosphoenolpyruvate. ATP + Pyruvate + Orthophosphate <=> AMP + Phosphoenolpyruvate + Diphosphate (R00206, EC 2.7.9.1). Catalysed by pyruvate, orthophosphate dikinase: M673_09800.

## Reaction sequence 5 (genes listed for only part of it)
1) CO2 + D-Ribulose 1,5-bisphosphate <=> 3-Phospho-D-glycerate. Reaction R00024. No gene is listed for this step.
2) 3-Phospho-D-glycerate <=> 3-Phospho-D-glyceroyl phosphate. ATP + 3-Phospho-D-glycerate <=> ADP + 3-Phospho-D-glyceroyl phosphate (R01512, EC 2.7.2.3). Catalysed by phosphoglycerate kinase: pgk (M673_15130).
3) 3-Phospho-D-glyceroyl phosphate <=> D-Glyceraldehyde 3-phosphate. D-Glyceraldehyde 3-phosphate + Orthophosphate + NAD+ <=> 3-Phospho-D-glyceroyl phosphate + NADH + H+ (R01061, EC 1.2.1.12). Catalysed by glyceraldehyde 3-phosphate dehydrogenase (phosphorylating): gapA (M673_15120).
4) D-Glyceraldehyde 3-phosphate <=> Glycerone phosphate (R01015, EC 5.3.1.1). Catalysed by triosephosphate isomerase (TIM): M673_11225.
5) D-Glyceraldehyde 3-phosphate + Glycerone phosphate <=> D-Fructose 1,6-bisphosphate. D-Fructose 1,6-bisphosphate <=> Glycerone phosphate + D-Glyceraldehyde 3-phosphate (R01068, EC 4.1.2.13). Catalysed by fructose-bisphosphate aldolase, class II: M673_19625; fructose-bisphosphate aldolase, class I: M673_07445.
6) D-Fructose 1,6-bisphosphate <=> D-Fructose 6-phosphate. D-Fructose 1,6-bisphosphate + H2O <=> D-Fructose 6-phosphate + Orthophosphate (R00762, EC 3.1.3.11). Catalysed by fructose-1,6-bisphosphatase I: M673_17265; fructose-1,6-bisphosphatase II / sedoheptulose-1,7-bisphosphatase: M673_10640.
7) D-Fructose 6-phosphate + D-Glyceraldehyde 3-phosphate <=> D-Erythrose 4-phosphate + D-Xylulose 5-phosphate. Reaction R01067 (M673_17115, M673_19615), as in step 8 of reaction sequence 1.
8) D-Erythrose 4-phosphate + Glycerone phosphate <=> Sedoheptulose 1,7-bisphosphate. Sedoheptulose 1,7-bisphosphate <=> Glycerone phosphate + D-Erythrose 4-phosphate (R01829, EC 4.1.2.13). Catalysed by fructose-bisphosphate aldolase, class II: M673_19625; fructose-bisphosphate aldolase, class I: M673_07445.
9) From the product of step 7: D-Erythrose 4-phosphate + D-Fructose 6-phosphate <=> Sedoheptulose 7-phosphate + D-Glyceraldehyde 3-phosphate. Reaction R08575 (M673_16420), as in step 7 of reaction sequence 1.
10) From the product of step 8: Sedoheptulose 1,7-bisphosphate <=> Sedoheptulose 7-phosphate. Sedoheptulose 1,7-bisphosphate + H2O <=> Sedoheptulose 7-phosphate + Orthophosphate (R01845, EC 3.1.3.11, 3.1.3.37). Catalysed by fructose-1,6-bisphosphatase II / sedoheptulose-1,7-bisphosphatase: M673_10640.
11) Sedoheptulose 7-phosphate + D-Glyceraldehyde 3-phosphate <=> D-Ribose 5-phosphate + D-Xylulose 5-phosphate. Reaction R01641 (M673_17115, M673_19615), as in step 6 of reaction sequence 1.
12) D-Ribose 5-phosphate <=> D-Ribulose 5-phosphate. Reaction R01056 (M673_10245), as in step 5 of reaction sequence 1.
13) From the product of step 11: D-Xylulose 5-phosphate <=> D-Ribulose 5-phosphate. Reaction R01529 (M673_17260, M673_22380), as in step 4 of reaction sequence 1.
14) D-Ribulose 5-phosphate <=> D-Ribulose 1,5-bisphosphate. Reaction R01523. No gene is listed for this step.

## Reaction sequence 6 (genes listed for only part of it)
1) Acetyl-CoA <=> Pyruvate. Reaction R01196 or R10866. No gene is listed for this step.
2) Pyruvate <=> Phosphoenolpyruvate. Reaction R00206 (M673_09800), as in step 2 of reaction sequence 4.
3) Phosphoenolpyruvate <=> Oxaloacetate. Reaction R00345. No gene is listed for this step.
- Alternative to steps 2-3: Pyruvate <=> Oxaloacetate. ATP + Pyruvate + HCO3- <=> ADP + Orthophosphate + Oxaloacetate (R00344, EC 6.4.1.1). Catalysed by pyruvate carboxylase: M673_07490.
4) Oxaloacetate <=> (S)-Malate. (S)-Malate + NAD+ <=> Oxaloacetate + NADH + H+ (R00342, EC 1.1.1.37). Catalysed by malate dehydrogenase: M673_09125.
5) (S)-Malate <=> Fumarate. (S)-Malate <=> Fumarate + H2O (R01082, EC 4.2.1.2). Catalysed by fumarate hydratase, class I: M673_04155; fumarate hydratase, class II: fumC (M673_06485), M673_22645.
6) Fumarate <=> Succinate. Quinone + Succinate <=> Hydroquinone + Fumarate (R02164, EC 1.3.5.1). Catalysed by succinate dehydrogenase flavoprotein subunit: M673_01425; succinate dehydrogenase iron-sulfur subunit: sdhB (M673_01410); succinate dehydrogenase cytochrome b subunit: M673_01435; succinate dehydrogenase membrane anchor subunit: M673_01430.
7) Succinate <=> Succinyl-CoA. ATP + Succinate + CoA <=> ADP + Orthophosphate + Succinyl-CoA (R00405, EC 6.2.1.5). Catalysed by succinyl-CoA synthetase alpha subunit: M673_02450; succinyl-CoA synthetase beta subunit: sucC (M673_02445).
8) Succinyl-CoA <=> 2-Oxoglutarate. Reaction R01197. No gene is listed for this step.
9) 2-Oxoglutarate <=> Isocitrate. Isocitrate + NADP+ <=> 2-Oxoglutarate + CO2 + NADPH + H+ (R00267, EC 1.1.1.42). Catalysed by isocitrate dehydrogenase: M673_10425.
10) Isocitrate <=> cis-Aconitate. Isocitrate <=> cis-Aconitate + H2O (R01900, EC 4.2.1.3). Catalysed by aconitate hydratase: M673_03070.
11) cis-Aconitate <=> Citrate. Citrate <=> cis-Aconitate + H2O (R01325, EC 4.2.1.3). Catalysed by aconitate hydratase: M673_03070.
12) Citrate <=> (3S)-Citryl-CoA. Reaction R01322. No gene is listed for this step.
13) (3S)-Citryl-CoA <=> Oxaloacetate + Acetyl-CoA. Reaction R00354. No gene is listed for this step.

## Reaction sequence 7 (genes listed for only part of it)
1) Oxaloacetate + Propanoyl-CoA <=> 2-Methylcitrate. Reaction R00931. No gene is listed for this step.
2) 2-Methylcitrate <=> 2-Methyl-trans-aconitate. Reaction R11263. No gene is listed for this step.
3) 2-Methyl-trans-aconitate <=> (Z)-But-2-ene-1,2,3-tricarboxylate. Reaction R11264. No gene is listed for this step.
4) (Z)-But-2-ene-1,2,3-tricarboxylate <=> (2S,3R)-3-Hydroxybutane-1,2,3-tricarboxylate. (2S,3R)-3-Hydroxybutane-1,2,3-tricarboxylate <=> (Z)-But-2-ene-1,2,3-tricarboxylate + H2O (R04425, EC 4.2.1.99). Catalysed by aconitate hydratase A / 2-methylisocitrate dehydratase: M673_03070.
5) (2S,3R)-3-Hydroxybutane-1,2,3-tricarboxylate <=> Succinate. (2S,3R)-3-Hydroxybutane-1,2,3-tricarboxylate <=> Pyruvate + Succinate (R00409, EC 4.1.3.30). Catalysed by isocitrate/methylisocitrate lyase: M673_19275.
6) Succinate <=> Fumarate. Reaction R02164 (M673_01425, sdhB, M673_01435, M673_01430), as in step 6 of reaction sequence 6.
7) Fumarate <=> (S)-Malate. Reaction R01082 (M673_04155, fumC, M673_22645), as in step 5 of reaction sequence 6.
8) (S)-Malate <=> Oxaloacetate. Reaction R00342 (M673_09125), as in step 4 of reaction sequence 6. Alternatively: (S)-Malate + Quinone <=> Oxaloacetate + Hydroquinone (R00361, EC 1.1.5.4). Catalysed by malate dehydrogenase (quinone): M673_18660.

## Reaction sequence 8
1) Sulfate <=> Adenylyl sulfate. ATP + Sulfate <=> Diphosphate + Adenylyl sulfate (R00529, EC 2.7.7.4). Catalysed by sulfate adenylyltransferase subunit 1: M673_03140; sulfate adenylyltransferase subunit 2: M673_03145.
2) Adenylyl sulfate <=> 3'-Phosphoadenylyl sulfate. ATP + Adenylyl sulfate <=> ADP + 3'-Phosphoadenylyl sulfate (R00509, EC 2.7.1.25). Catalysed by adenylylsulfate kinase: M673_23305.
3) 3'-Phosphoadenylyl sulfate <=> Sulfite. Thioredoxin + 3'-Phosphoadenylyl sulfate <=> Thioredoxin disulfide + Sulfite + Adenosine 3',5'-bisphosphate (R02021, EC 1.8.4.8). Catalysed by phosphoadenosine phosphosulfate reductase: M673_03150.
4) Sulfite <=> Hydrogen sulfide. Hydrogen sulfide + 3 NADP+ + 3 H2O <=> Sulfite + 3 NADPH + 3 H+ (R00858, EC 1.8.1.2). Catalysed by sulfite reductase (NADPH) hemoprotein beta-component: M673_03160.

## Reaction sequence 9 (genes listed for only part of it)
1) D-Galacturonate <=> D-Tagaturonate (R01983, EC 5.3.1.12). Catalysed by glucuronate isomerase: M673_17585.
2) D-Tagaturonate <=> D-Altronate. Reaction R02555. No gene is listed for this step.
3) D-Altronate <=> 2-Dehydro-3-deoxy-D-gluconate. Reaction R01540. No gene is listed for this step.
4) 2-Dehydro-3-deoxy-D-gluconate <=> 2-Dehydro-3-deoxy-6-phospho-D-gluconate. ATP + 2-Dehydro-3-deoxy-D-gluconate <=> ADP + 2-Dehydro-3-deoxy-6-phospho-D-gluconate (R01541, EC 2.7.1.45). Catalysed by 2-dehydro-3-deoxygluconokinase: M673_14805.
5) 2-Dehydro-3-deoxy-6-phospho-D-gluconate <=> Pyruvate + D-Glyceraldehyde 3-phosphate. Reaction R05605 (M673_07305), as in step 4 of reaction sequence 2.

## Reaction sequence 10 (genes listed for only part of it)
1) S,S-Dimethyl-beta-propiothetin <=> 3-(Methylthio)propanoate. Reaction R10333. No gene is listed for this step.
2) 3-(Methylthio)propanoate <=> 3-(Methylthio)propanoyl-CoA. ATP + 3-(Methylthio)propanoate + CoA <=> AMP + Diphosphate + 3-(Methylthio)propanoyl-CoA (R10820, EC 6.2.1.44). Catalysed by 3-(methylthio)propionyl---CoA ligase: M673_09810.
3) 3-(Methylthio)propanoyl-CoA <=> 3-(Methylthio)acryloyl-CoA. 3-(Methylthio)propanoyl-CoA + Acceptor <=> 3-(Methylthio)acryloyl-CoA + Reduced acceptor (R11130, EC 1.3.99.41). Catalysed by 3-(methylsulfanyl)propanoyl-CoA dehydrogenase: M673_09585, M673_14375.
4) 3-(Methylthio)acryloyl-CoA <=> Methanethiol + Acetaldehyde. Reaction R10936. No gene is listed for this step.

## Further reactions
- Acetyl-CoA <=> Malonyl-CoA. ATP + Acetyl-CoA + HCO3- <=> ADP + Orthophosphate + Malonyl-CoA (R00742, EC 6.4.1.2). Catalysed by acetyl-CoA carboxylase, biotin carboxylase subunit: M673_11580, M673_22900; acetyl-CoA carboxylase carboxyl transferase subunit alpha: M673_16575; acetyl-CoA carboxylase carboxyl transferase subunit beta: M673_00135; acetyl-CoA carboxylase biotin carboxyl carrier protein: M673_11575, M673_22905; acetyl-CoA/propionyl-CoA/long-chain acyl-CoA carboxylase, biotin carboxylase, biotin carboxyl carrier protein: M673_18725.
- 3-Hydroxypropionyl-CoA <=> Propenoyl-CoA. 3-Hydroxypropionyl-CoA <=> Propenoyl-CoA + H2O (R03045, EC 4.2.1.17). Catalysed by 3-hydroxyacyl-CoA dehydrogenase / enoyl-CoA hydratase / 3-hydroxybutyryl-CoA epimerase: M673_09575, M673_14395.
- Propenoyl-CoA <=> Propanoyl-CoA. Propanoyl-CoA + NADP+ <=> Propenoyl-CoA + NADPH + H+ (R00919, EC 1.3.1.-). Catalysed by acrylyl-CoA reductase (NADPH): M673_01115.
- Propanoyl-CoA <=> (S)-Methylmalonyl-CoA. ATP + Propanoyl-CoA + HCO3- <=> ADP + Orthophosphate + (S)-Methylmalonyl-CoA (R01859, EC 6.4.1.3). Catalysed by propionyl-CoA carboxylase alpha subunit: M673_22585; propionyl-CoA carboxylase beta subunit: M673_22600; acetyl-CoA/propionyl-CoA/long-chain acyl-CoA carboxylase, biotin carboxylase, biotin carboxyl carrier protein: M673_18725.
- (S)-Methylmalonyl-CoA <=> (R)-Methylmalonyl-CoA. (R)-Methylmalonyl-CoA <=> (S)-Methylmalonyl-CoA (R02765, EC 5.1.99.1). Catalysed by methylmalonyl-CoA/ethylmalonyl-CoA epimerase: M673_22595.
- (R)-Methylmalonyl-CoA <=> Succinyl-CoA (R00833, EC 5.4.99.2). Catalysed by methylmalonyl-CoA mutase: M673_22590.
- Crotonoyl-CoA <=> (S)-3-Hydroxybutanoyl-CoA. (S)-3-Hydroxybutanoyl-CoA <=> Crotonoyl-CoA + H2O (R03026, EC 4.2.1.17). Catalysed by 3-hydroxyacyl-CoA dehydrogenase / enoyl-CoA hydratase / 3-hydroxybutyryl-CoA epimerase: M673_09575, M673_14395.
- (S)-3-Hydroxybutanoyl-CoA <=> Acetoacetyl-CoA. (S)-3-Hydroxybutanoyl-CoA + NAD+ <=> Acetoacetyl-CoA + NADH + H+ (R01975, EC 1.1.1.35). Catalysed by 3-hydroxyacyl-CoA dehydrogenase / enoyl-CoA hydratase / 3-hydroxybutyryl-CoA epimerase: M673_09575, M673_14395.
- Acetoacetyl-CoA <=> Acetyl-CoA. 2 Acetyl-CoA <=> CoA + Acetoacetyl-CoA (R00238, EC 2.3.1.9). Catalysed by acetyl-CoA C-acetyltransferase: M673_05585, M673_09570, M673_14385, M673_22565.
- Catechol <=> 2-Hydroxymuconate semialdehyde. Catechol + Oxygen <=> 2-Hydroxymuconate semialdehyde (R00816, EC 1.13.11.2). Catalysed by catechol 2,3-dioxygenase: M673_06760.
- 4-Methylcatechol <=> 2-Hydroxy-5-methyl-cis,cis-muconic semialdehyde. 4-Methylcatechol + Oxygen <=> 2-Hydroxy-5-methyl-cis,cis-muconic semialdehyde (R05295, EC 1.13.11.2). Catalysed by catechol 2,3-dioxygenase: M673_06760.
- Acetoacetyl-CoA <=> (R)-3-Hydroxybutanoyl-CoA. (R)-3-Hydroxybutanoyl-CoA + NADP+ <=> Acetoacetyl-CoA + NADPH + H+ (R01977, EC 1.1.1.36). Catalysed by acetoacetyl-CoA reductase: M673_05590.
- (2S)-Ethylmalonyl-CoA <=> (2R)-Ethylmalonyl-CoA (R09979, EC 5.1.99.1). Catalysed by methylmalonyl-CoA/ethylmalonyl-CoA epimerase: M673_22595.
- Oxaloacetate + Acetyl-CoA <=> Citrate. Citrate + CoA <=> Acetyl-CoA + H2O + Oxaloacetate (R00351, EC 2.3.3.1). Catalysed by citrate synthase: gltA (M673_11180).
- Isocitrate <=> Oxalosuccinate. Isocitrate + NADP+ <=> Oxalosuccinate + NADPH + H+ (R01899, EC 1.1.1.42). Catalysed by isocitrate dehydrogenase: M673_10425.
- Oxalosuccinate <=> 2-Oxoglutarate. Oxalosuccinate <=> 2-Oxoglutarate + CO2 (R00268, EC 1.1.1.42). Catalysed by isocitrate dehydrogenase: M673_10425.
- 2-Oxoglutarate <=> L-Glutamate. L-Glutamate + NADP+ + H2O <=> 2-Oxoglutarate + Ammonia + NADPH + H+ (R00248, EC 1.4.1.13). Catalysed by glutamate synthase (NADPH) large chain: M673_07725; glutamate synthase (NADPH) small chain: gltD (M673_07735).
- 5-Oxopentanoate <=> Glutarate. 5-Oxopentanoate + NAD+ + H2O <=> Glutarate + NADH + H+ (R02401, EC 1.2.1.20). Catalysed by succinate-semialdehyde dehydrogenase / glutarate-semialdehyde dehydrogenase: gabD (M673_08020), M673_21230.
- Glutaryl-CoA <=> Crotonoyl-CoA. Glutaryl-CoA + Electron-transferring flavoprotein <=> Crotonoyl-CoA + Reduced electron-transferring flavoprotein + CO2 (R02488, EC 1.3.8.6). Catalysed by glutaryl-CoA dehydrogenase: M673_19060.
- Delta1-Piperideine-2-carboxylate <=> L-Pipecolate. L-Pipecolate + NADP+ <=> Delta1-Piperideine-2-carboxylate + NADPH + H+ (R02203, EC 1.5.1.21). Catalysed by delta1-piperideine-2-carboxylate reductase: M673_01880.
- L-Pipecolate <=> (S)-2,3,4,5-Tetrahydropyridine-2-carboxylate. (S)-2,3,4,5-Tetrahydropyridine-2-carboxylate <=> L-Pipecolate (R08414). Catalysed by L-pipecolate oxidase: M673_05905.
- L-2-Aminoadipate 6-semialdehyde <=> L-2-Aminoadipate (R13037). Catalysed by L-aminoadipate-semialdehyde dehydrogenase: M673_05900, M673_20460.
- 2-Oxoadipate <=> (R)-2-Hydroxyglutarate. 2-Oxoadipate + Oxygen <=> (R)-2-Hydroxyglutarate + CO2 (R13011, EC 1.13.11.93). Catalysed by 2-oxoadipate dioxygenase/decarboxylase: M673_05910, M673_20470.
- Glycine <=> L-Serine. 5,10-Methylenetetrahydrofolate + Glycine + H2O <=> Tetrahydrofolate + L-Serine (R00945, EC 2.1.2.1). Catalysed by glycine hydroxymethyltransferase: M673_12835.
- Hydroxypyruvate <=> D-Glycerate. D-Glycerate + NAD+ <=> Hydroxypyruvate + NADH + H+ (R01388, EC 1.1.1.81). Catalysed by glyoxylate/hydroxypyruvate reductase: M673_04515, M673_07985.
- D-Glycerate <=> 2-Phospho-D-glycerate. D-Glycerate + ATP <=> 2-Phospho-D-glycerate + ADP (R08572, EC 2.7.1.165). Catalysed by glycerate 2-kinase: M673_01235.
- 2-Phospho-D-glycerate <=> Phosphoenolpyruvate. 2-Phospho-D-glycerate <=> Phosphoenolpyruvate + H2O (R00658, EC 4.2.1.11). Catalysed by enolase 1/2/3: eno (M673_11245).
- 5-Carboxy-2-pentenoyl-CoA <=> (3S)-3-Hydroxyadipyl-CoA. 5-Carboxy-2-pentenoyl-CoA + H2O <=> (3S)-3-Hydroxyadipyl-CoA (R06942, EC 4.2.1.17). Catalysed by 3-hydroxyacyl-CoA dehydrogenase / enoyl-CoA hydratase / 3-hydroxybutyryl-CoA epimerase: M673_09575, M673_14395.
- (3S)-3-Hydroxyadipyl-CoA <=> 3-Oxoadipyl-CoA. (3S)-3-Hydroxyadipyl-CoA + NAD+ <=> 3-Oxoadipyl-CoA + NADH + H+ (R06941, EC 1.1.1.157, 1.1.1.35). Catalysed by 3-hydroxybutyryl-CoA dehydrogenase: M673_16790; 3-hydroxyacyl-CoA dehydrogenase / enoyl-CoA hydratase / 3-hydroxybutyryl-CoA epimerase: M673_09575, M673_14395.
- 3-Oxoadipyl-CoA <=> Succinyl-CoA. Succinyl-CoA + Acetyl-CoA <=> CoA + 3-Oxoadipyl-CoA (R00829, EC 2.3.1.174). Catalysed by 3-oxoadipyl-CoA thiolase: M673_20505.
- Acetate <=> Acetyl-CoA. ATP + Acetate + CoA <=> AMP + Diphosphate + Acetyl-CoA (R00235, EC 6.2.1.1). Catalysed by acetyl-CoA synthetase: M673_02270, M673_22575.
- Formate + Tetrahydrofolate <=> 10-Formyltetrahydrofolate. Tetrahydrofolate + Formate + ATP <=> ADP + Orthophosphate + 10-Formyltetrahydrofolate (R00943, EC 6.3.4.3). Catalysed by formate--tetrahydrofolate ligase: M673_08290.
- 10-Formyltetrahydrofolate <=> 5,10-Methenyltetrahydrofolate. 5,10-Methenyltetrahydrofolate + H2O <=> 10-Formyltetrahydrofolate + H+ (R01655, EC 3.5.4.9). Catalysed by methylenetetrahydrofolate dehydrogenase (NADP+) / methenyltetrahydrofolate cyclohydrolase: M673_03475.
- 5,10-Methenyltetrahydrofolate <=> 5,10-Methylenetetrahydrofolate. 5,10-Methylenetetrahydrofolate + NADP+ <=> 5,10-Methenyltetrahydrofolate + NADPH (R01220, EC 1.5.1.5). Catalysed by methylenetetrahydrofolate dehydrogenase (NADP+) / methenyltetrahydrofolate cyclohydrolase: M673_03475.
- 5,10-Methylenetetrahydrofolate <=> 5-Methyltetrahydrofolate. 5-Methyltetrahydrofolate + NAD+ <=> 5,10-Methylenetetrahydrofolate + NADH + H+ (R07168, EC 1.5.1.54). Catalysed by methylenetetrahydrofolate reductase (NADH): M673_09490.
- Nicotinate <=> 6-Hydroxynicotinate. Nicotinate + H2O + 2 Ferricytochrome <=> 6-Hydroxynicotinate + 2 Ferrocytochrome + 2 H+ (R09473, EC 1.17.2.1). Catalysed by nicotinate dehydrogenase subunit A: M673_15770; nicotinate dehydrogenase subunit B: M673_15775.
- (2R)-3-Sulfolactate <=> 3-Sulfopyruvate. (2R)-3-Sulfolactate + NAD+ <=> 3-Sulfopyruvate + NADH + H+ (R07136, EC 1.1.1.37). Catalysed by malate dehydrogenase: M673_09125.
- D-Galactonate <=> 2-Dehydro-3-deoxy-D-galactonate. D-Galactonate <=> 2-Dehydro-3-deoxy-D-galactonate + H2O (R03033, EC 4.2.1.6). Catalysed by galactonate dehydratase: M673_00875, M673_04305, M673_21750, M673_22715.
- L-Aspartate <=> 4-Phospho-L-aspartate. ATP + L-Aspartate <=> ADP + 4-Phospho-L-aspartate (R00480, EC 2.7.2.4). Catalysed by aspartate kinase: M673_16480.
- 4-Phospho-L-aspartate <=> L-Aspartate 4-semialdehyde. L-Aspartate 4-semialdehyde + Orthophosphate + NADP+ <=> 4-Phospho-L-aspartate + NADPH + H+ (R02291, EC 1.2.1.11). Catalysed by aspartate-semialdehyde dehydrogenase: M673_02515.
- 3-Oxopropanoate <=> Acetyl-CoA. 3-Oxopropanoate + CoA + NAD+ <=> Acetyl-CoA + CO2 + NADH + H+ (R00705, EC 1.2.1.18, 1.2.1.27). Catalysed by malonate-semialdehyde dehydrogenase (acetylating) / methylmalonate-semialdehyde dehydrogenase: M673_00580.
- 3-Oxopropanoate <=> Acetyl-CoA. 3-Oxopropanoate + CoA + NADP+ <=> Acetyl-CoA + CO2 + NADPH + H+ (R00706, EC 1.2.1.18). Catalysed by malonate-semialdehyde dehydrogenase (acetylating) / methylmalonate-semialdehyde dehydrogenase: M673_00580.
- D-arabino-Hex-3-ulose 6-phosphate <=> D-Fructose 6-phosphate (R05339, EC 5.3.1.27). Catalysed by 6-phospho-3-hexuloisomerase: M673_09235.
- Oxaloacetate <=> Phosphoenolpyruvate. ATP + Oxaloacetate <=> ADP + Phosphoenolpyruvate + CO2 (R00341, EC 4.1.1.49). Catalysed by phosphoenolpyruvate carboxykinase (ATP): M673_01205.
- Acetaldehyde <=> Acetate. Acetaldehyde + NAD+ + H2O <=> Acetate + NADH + H+ (R00710, EC 1.2.1.3). Catalysed by aldehyde dehydrogenase (NAD+): M673_04135, M673_06745, M673_08015.
- Acetaldehyde <=> Acetate. Acetaldehyde + NADP+ + H2O <=> Acetate + NADPH + H+ (R00711, EC 1.2.1.-). Catalysed by aldehyde dehydrogenase: M673_18190, M673_22760.
- Glycolate <=> Glyoxylate. Glycolate + NADP+ <=> Glyoxylate + NADPH + H+ (R00465, EC 1.1.1.79). Catalysed by glyoxylate/hydroxypyruvate reductase: M673_04515, M673_07985.
- Glycolate <=> Glyoxylate. Glycolate + Oxygen <=> Glyoxylate + Hydrogen peroxide (R00475, EC 1.1.3.15). Catalysed by glycolate dehydrogenase FAD-linked subunit: M673_06425; glycolate dehydrogenase FAD-binding subunit: M673_06430; glycolate dehydrogenase iron-sulfur subunit: M673_06435.
- Glycolate <=> Glyoxylate. Glycolate + Acceptor <=> Glyoxylate + Reduced acceptor (R00476, EC 1.1.99.14). Catalysed by glycolate dehydrogenase FAD-linked subunit: M673_06425; glycolate dehydrogenase FAD-binding subunit: M673_06430; glycolate dehydrogenase iron-sulfur subunit: M673_06435.
- (S)-Malate <=> Glyoxylate. (S)-Malate + CoA <=> Acetyl-CoA + H2O + Glyoxylate (R00472, EC 2.3.3.9). Catalysed by malate synthase: M673_05170.
- Pyruvate <=> Phosphoenolpyruvate. ATP + Pyruvate <=> ADP + Phosphoenolpyruvate (R00200, EC 2.7.1.40). Catalysed by pyruvate kinase: M673_16080.
- Pyruvate <=> Acetyl-CoA. Pyruvate + CoA + NAD+ <=> Acetyl-CoA + CO2 + NADH + H+ (R00209, EC 1.2.1.104). Catalysed by pyruvate dehydrogenase E1 component subunit alpha: M673_11255; pyruvate dehydrogenase E1 component subunit beta: M673_11260; dihydrolipoyl dehydrogenase: M673_02475, M673_11275; pyruvate dehydrogenase E2 component (dihydrolipoyllysine-residue acetyltransferase): M673_11265.
- Pyruvate + Succinate semialdehyde <=> 2,4-Dihydroxyhept-2-enedioate. Succinate semialdehyde + Pyruvate <=> 2,4-Dihydroxyhept-2-enedioate (R01647, EC 4.1.2.52). Catalysed by 4-hydroxy-2-oxoheptanedioate aldolase: M673_10510.
- Succinate semialdehyde <=> Succinate. Succinate semialdehyde + NAD+ + H2O <=> Succinate + NADH + H+ (R00713, EC 1.2.1.16). Catalysed by succinate-semialdehyde dehydrogenase / glutarate-semialdehyde dehydrogenase: gabD, M673_21230.
- Succinate semialdehyde <=> Succinate. Succinate semialdehyde + NADP+ + H2O <=> Succinate + NADPH + H+ (R00714, EC 1.2.1.16, 1.2.1.79). Catalysed by succinate-semialdehyde dehydrogenase / glutarate-semialdehyde dehydrogenase: gabD, M673_21230.
- (S)-3-Hydroxybutanoyl-CoA <=> Acetoacetyl-CoA. (S)-3-Hydroxybutanoyl-CoA + NADP+ <=> Acetoacetyl-CoA + NADPH + H+ (R01976, EC 1.1.1.157). Catalysed by 3-hydroxybutyryl-CoA dehydrogenase: M673_16790.
- L-Glutamate <=> L-Glutamine. 2 L-Glutamate + NADP+ <=> L-Glutamine + 2-Oxoglutarate + NADPH + H+ (R00114, EC 1.4.1.13). Catalysed by glutamate synthase (NADPH) large chain: M673_07725; glutamate synthase (NADPH) small chain: gltD.
- L-Glutamate <=> 2-Oxoglutarate. L-Glutamate + NAD+ + H2O <=> 2-Oxoglutarate + Ammonia + NADH + H+ (R00243, EC 1.4.1.2). Catalysed by glutamate dehydrogenase: M673_02395.
- 2-Oxoglutarate <=> Succinyl-CoA. 2-Oxoglutarate + CoA + NAD+ <=> Succinyl-CoA + CO2 + NADH + H+ (R08549, EC 1.2.1.105). Catalysed by 2-oxoglutarate dehydrogenase E1 component: sucA (M673_02455); dihydrolipoyl dehydrogenase: M673_02475, M673_11275; 2-oxoglutarate dehydrogenase E2 component (dihydrolipoamide succinyltransferase): M673_02460.

Name of this pathway: Microbial metabolism in diverse environments - Aureimonas sp. AU20
KEGG pathway aua01120
Class: Pathway map
